tricarboxylic acid cycle in Arabidopsis thaliana
Subsystem of Arnold2014 (HAHerrmann/FluxSamplingComparison), a genome-scale metabolic model of Arabidopsis thaliana. It holds 5 reactions and 16 genes.

reaction | equation | compartment | EC | gene rule | PMID
iCitDHNAD_m: iCit dehydrogenase | Nicotinamide adenine dinucleotide + Isocitrate => CO2, carbon dioxide + Nicotinamide adenine dinucleotide - reduced + alpha-Ketoglutarate, 2-Oxoglutarate | mitochondrion | 1.1.1.41 | (IDH1 or IDH2 or IDH-III) and (IDH-V or IDH-VI) | -
KGDH_m: KG dehydrogenase | H+, proton + Lipoamide + alpha-Ketoglutarate, 2-Oxoglutarate => CO2, carbon dioxide + Succinyldihydrolipoamide | mitochondrion | 1.2.4.2 | 2*(AT5G65750 or AT3G55410) | -
DHLST_m: DHL succinyltransferase | Coenzyme A + Succinyldihydrolipoamide => Dihydrolipoamide + Succinyl-CoA | mitochondrion | 2.3.1.61 | 3*(AT5G55070 or AT4G26910) | -
SCACoAL_m: SCA-CoA ligase | Succinyl-CoA + Adenosine diphosphate + Orthophosphate => Coenzyme A + Succinate + Adenosine triphosphate | mitochondrion | 6.2.1.5 | (AT5G08300 or AT5G23250) and AT2G20420 | -
FumHA_m: Fum hydratase | H2O, water + Fumarate => Malate | mitochondrion | 4.2.1.2 | FUM1 or FUM2 | -